Metabolic pathways - Dietzia timorensis (part 4 of 7)
KEGG pathway dtm01100
Organism: Dietzia timorensis (Prokaryotes > Bacteria > Actinomycetota > Dietzia)
Projected from a reference pathway through KEGG orthologs, so not all of it need apply to this organism.

[Menaquinone biosynthesis, chorismate (+ polyprenyl-PP) => menaquinol (module M00116, partly present)]
Step 5: 2-Succinylbenzoate <=> 2-Succinylbenzoyl-CoA. ATP + 2-Succinylbenzoate + CoA <=> AMP + Diphosphate + 2-Succinylbenzoyl-CoA (R04030, EC 6.2.1.26). Catalysed by o-succinylbenzoate---CoA ligase: BJL86_2546.
Step 6: 2-Succinylbenzoyl-CoA <=> 1,4-Dihydroxy-2-naphthoyl-CoA. 2-Succinylbenzoyl-CoA <=> 1,4-Dihydroxy-2-naphthoyl-CoA + H2O (R07263, EC 4.1.3.36). Catalysed by naphthoate synthase: BJL86_2544.
Step 7: 1,4-Dihydroxy-2-naphthoyl-CoA <=> 1,4-Dihydroxy-2-naphthoate. 1,4-Dihydroxy-2-naphthoyl-CoA + H2O <=> 1,4-Dihydroxy-2-naphthoate + CoA (R07262, EC 3.1.2.28). Catalysed by 1,4-dihydroxy-2-naphthoyl-CoA hydrolase: BJL86_1247, BJL86_1574.
Step 8: 1,4-Dihydroxy-2-naphthoate + all-trans-Polyprenyl diphosphate <=> Demethylmenaquinol. all-trans-Polyprenyl diphosphate + 1,4-Dihydroxy-2-naphthoate <=> Demethylmenaquinol + Diphosphate + CO2 (R10757, EC 2.5.1.74). Catalysed by 1,4-dihydroxy-2-naphthoate polyprenyltransferase: BJL86_2547.
Step 9: Demethylmenaquinol <=> Menaquinol. Demethylmenaquinol + S-Adenosyl-L-methionine <=> Menaquinol + S-Adenosyl-L-homocysteine (R09736, EC 2.1.1.163). Catalysed by demethylmenaquinone methyltransferase / 2-methoxy-6-polyprenyl-1,4-benzoquinol methylase: BJL86_2532.

[Cobalamin biosynthesis, cobyrinate a,c-diamide => cobalamin (module M00122, partly present)]
Step 1: Cob(II)yrinate a,c diamide <=> Adenosyl cobyrinate a,c diamide. 2 ATP + 2 Cob(II)yrinate a,c diamide + [Reduced NADPH---hemoprotein reductase] <=> 2 Triphosphate + 2 Adenosyl cobyrinate a,c diamide + [Oxidized NADPH---hemoprotein reductase] (R12184, EC 2.5.1.17). Catalysed by cob(I)alamin adenosyltransferase: BJL86_0810; cob(I)alamin adenosyltransferase: BJL86_1833.
Step 2: Adenosyl cobyrinate a,c diamide <=> Adenosyl cobyrinate hexaamide. Adenosyl cobyrinate a,c diamide + 4 L-Glutamine + 4 ATP + 4 H2O <=> Adenosyl cobyrinate hexaamide + 4 L-Glutamate + 4 Orthophosphate + 4 ADP (R05225, EC 6.3.5.10). Catalysed by adenosylcobyric acid synthase: BJL86_1838.
Step 3: Adenosyl cobyrinate hexaamide <=> Adenosyl cobinamide. ATP + Adenosyl cobyrinate hexaamide + (R)-1-Aminopropan-2-ol <=> ADP + Orthophosphate + Adenosyl cobinamide (R07302, EC 6.3.1.10). Catalysed by adenosylcobinamide-phosphate synthase: BJL86_1291.
Step 4: Adenosyl cobinamide <=> Adenosyl cobinamide phosphate. Reaction R05221 or R06558. No gene is listed for this step.
* Alternative to steps 3-4: Adenosyl cobyrinate hexaamide <=> Adenosyl cobinamide phosphate. Adenosyl cobyrinate hexaamide + D-1-Aminopropan-2-ol O-phosphate + ATP <=> Adenosyl cobinamide phosphate + ADP + Orthophosphate (R06529, EC 6.3.1.10). Catalysed by adenosylcobinamide-phosphate synthase: BJL86_1291.
Step 5: Adenosyl cobinamide phosphate <=> Adenosine-GDP-cobinamide. Reaction R05222. No gene is listed for this step.
Step 6: New starting compound: Dimethylbenzimidazole <=> N1-(5-Phospho-alpha-D-ribosyl)-5,6-dimethylbenzimidazole. Nicotinate D-ribonucleotide + Dimethylbenzimidazole <=> Nicotinate + N1-(5-Phospho-alpha-D-ribosyl)-5,6-dimethylbenzimidazole + H+ (R04148, EC 2.4.2.21). Catalysed by nicotinate-nucleotide--dimethylbenzimidazole phosphoribosyltransferase: BJL86_1340.
Step 7: N1-(5-Phospho-alpha-D-ribosyl)-5,6-dimethylbenzimidazole <=> alpha-Ribazole. N1-(5-Phospho-alpha-D-ribosyl)-5,6-dimethylbenzimidazole + H2O <=> alpha-Ribazole + Orthophosphate (R04594, EC 3.1.3.73). Catalysed by alpha-ribazole phosphatase: BJL86_1297.
Step 8: Adenosine-GDP-cobinamide + alpha-Ribazole <=> Cobamide coenzyme. Cobamide coenzyme + GMP <=> Adenosine-GDP-cobinamide + alpha-Ribazole (R05223, EC 2.7.8.26). Catalysed by adenosylcobinamide-GDP ribazoletransferase: BJL86_1339.

[Shikimate pathway, phosphoenolpyruvate + erythrose-4P => chorismate (module M00022, partly present)]
Step 1: Phosphoenolpyruvate + D-Erythrose 4-phosphate <=> 2-Dehydro-3-deoxy-D-arabino-heptonate 7-phosphate. Phosphoenolpyruvate + D-Erythrose 4-phosphate + H2O <=> 2-Dehydro-3-deoxy-D-arabino-heptonate 7-phosphate + Orthophosphate (R01826, EC 2.5.1.54). Catalysed by 3-deoxy-7-phosphoheptulonate synthase: BJL86_1362, BJL86_2134.
Step 2: 2-Dehydro-3-deoxy-D-arabino-heptonate 7-phosphate <=> 3-Dehydroquinate. 2-Dehydro-3-deoxy-D-arabino-heptonate 7-phosphate <=> 3-Dehydroquinate + Orthophosphate (R03083, EC 4.2.3.4). Catalysed by 3-dehydroquinate synthase: BJL86_1732.
Step 3: 3-Dehydroquinate <=> 3-Dehydroshikimate. 3-Dehydroquinate <=> 3-Dehydroshikimate + H2O (R03084, EC 4.2.1.10). Catalysed by 3-dehydroquinate dehydratase I: BJL86_3137.
Step 4: 3-Dehydroshikimate <=> Shikimate. Reaction R02413. No gene is listed for this step.
Step 5: Shikimate <=> Shikimate 3-phosphate. ATP + Shikimate <=> ADP + Shikimate 3-phosphate (R02412, EC 2.7.1.71). Catalysed by shikimate kinase: BJL86_1733.
Step 6: Shikimate 3-phosphate <=> 5-O-(1-Carboxyvinyl)-3-phosphoshikimate. Phosphoenolpyruvate + Shikimate 3-phosphate <=> Orthophosphate + 5-O-(1-Carboxyvinyl)-3-phosphoshikimate (R03460, EC 2.5.1.19). Catalysed by 3-phosphoshikimate 1-carboxyvinyltransferase: BJL86_1039.
Step 7: 5-O-(1-Carboxyvinyl)-3-phosphoshikimate <=> Chorismate. 5-O-(1-Carboxyvinyl)-3-phosphoshikimate <=> Chorismate + Orthophosphate (R01714, EC 4.2.3.5). Catalysed by chorismate synthase: BJL86_1734.

[Tryptophan biosynthesis, chorismate => tryptophan (module M00023, partly present)]
Step 1: Chorismate <=> Anthranilate. Chorismate + Ammonia <=> Anthranilate + Pyruvate + H2O (R00985, EC 4.1.3.27). Catalysed by anthranilate synthase component I: BJL86_1436. Alternatively: Chorismate + L-Glutamine <=> Anthranilate + Pyruvate + L-Glutamate (R00986, EC 4.1.3.27). Catalysed by anthranilate synthase component I: BJL86_1436.
Step 2: Anthranilate <=> N-(5-Phospho-D-ribosyl)anthranilate. N-(5-Phospho-D-ribosyl)anthranilate + Diphosphate <=> Anthranilate + 5-Phospho-alpha-D-ribose 1-diphosphate (R01073, EC 2.4.2.18). Catalysed by anthranilate phosphoribosyltransferase: BJL86_1353.
Step 3: N-(5-Phospho-D-ribosyl)anthranilate <=> 1-(2-Carboxyphenylamino)-1-deoxy-D-ribulose 5-phosphate (R03509, EC 5.3.1.24). Catalysed by phosphoribosyl isomerase A: BJL86_1431.
Step 4: 1-(2-Carboxyphenylamino)-1-deoxy-D-ribulose 5-phosphate <=> Indoleglycerol phosphate. 1-(2-Carboxyphenylamino)-1-deoxy-D-ribulose 5-phosphate <=> Indoleglycerol phosphate + CO2 + H2O (R03508, EC 4.1.1.48). Catalysed by indole-3-glycerol phosphate synthase: BJL86_1438.
Step 5: Indoleglycerol phosphate <=> L-Tryptophan. L-Serine + Indoleglycerol phosphate <=> L-Tryptophan + D-Glyceraldehyde 3-phosphate + H2O (R02722, EC 4.2.1.20). Catalysed by tryptophan synthase alpha chain: BJL86_1440; tryptophan synthase beta chain: BJL86_1439.

[De novo pyrimidine biosynthesis, glutamine (+ PRPP) => UMP (module M00051, partly present)]
Step 1: L-Glutamine <=> Carbamoyl phosphate. 2 ATP + L-Glutamine + HCO3- + H2O <=> 2 ADP + Orthophosphate + L-Glutamate + Carbamoyl phosphate (R00575, EC 6.3.5.5). Catalysed by carbamoyl-phosphate synthase large subunit: BJL86_1723; carbamoyl-phosphate synthase small subunit: BJL86_1724.
Step 2: Carbamoyl phosphate <=> N-Carbamoyl-L-aspartate. Carbamoyl phosphate + L-Aspartate <=> Orthophosphate + N-Carbamoyl-L-aspartate (R01397, EC 2.1.3.2). Catalysed by aspartate carbamoyltransferase catalytic subunit: BJL86_1727.
Step 3: N-Carbamoyl-L-aspartate <=> (S)-Dihydroorotate. (S)-Dihydroorotate + H2O <=> N-Carbamoyl-L-aspartate (R01993, EC 3.5.2.3). Catalysed by dihydroorotase: BJL86_1726.
Step 4: (S)-Dihydroorotate <=> Orotate. (S)-Dihydroorotate + Quinone <=> Orotate + Hydroquinone (R01868, EC 1.3.5.2). Catalysed by dihydroorotate dehydrogenase: BJL86_1650.
Step 5: Orotate + 5-Phospho-alpha-D-ribose 1-diphosphate <=> Orotidine 5'-phosphate. Orotidine 5'-phosphate + Diphosphate <=> Orotate + 5-Phospho-alpha-D-ribose 1-diphosphate (R01870, EC 2.4.2.10). Catalysed by orotate phosphoribosyltransferase: BJL86_2903.
Step 6: Orotidine 5'-phosphate <=> UMP. Orotidine 5'-phosphate <=> UMP + CO2 (R00965, EC 4.1.1.23). Catalysed by orotidine-5'-phosphate decarboxylase: BJL86_1722.

[F420 biosynthesis, archaea (module M00378, partly present)]
Step 1: 5-Amino-6-(1-D-ribitylamino)uracil <=> 5-Amino-5-(4-hydroxybenzyl)-6-(D-ribitylimino)-5,6-dihydrouracil. 5-Amino-6-(1-D-ribitylamino)uracil + L-Tyrosine + S-Adenosyl-L-methionine <=> 5-Amino-5-(4-hydroxybenzyl)-6-(D-ribitylimino)-5,6-dihydrouracil + Iminoglycine + L-Methionine + 5'-Deoxyadenosine (R12161, EC 2.5.1.147). Catalysed by FO synthase: BJL86_2044.
Step 2: 5-Amino-5-(4-hydroxybenzyl)-6-(D-ribitylimino)-5,6-dihydrouracil <=> 7,8-Didemethyl-8-hydroxy-5-deazariboflavin. 5-Amino-5-(4-hydroxybenzyl)-6-(D-ribitylimino)-5,6-dihydrouracil + S-Adenosyl-L-methionine <=> 7,8-Didemethyl-8-hydroxy-5-deazariboflavin + Ammonia + L-Methionine + 5'-Deoxyadenosine (R12162, EC 4.3.1.32). Catalysed by FO synthase: BJL86_2044.
Step 3: New starting compound: (2S)-2-Phospholactate <=> (2S)-Lactyl-2-diphospho-5'-guanosine. (2S)-2-Phospholactate + GTP <=> (2S)-Lactyl-2-diphospho-5'-guanosine + Diphosphate (R09397, EC 2.7.7.68). Catalysed by 2-phospho-L-lactate/phosphoenolpyruvate guanylyltransferase: BJL86_1921.
Step 4: (2S)-Lactyl-2-diphospho-5'-guanosine + 7,8-Didemethyl-8-hydroxy-5-deazariboflavin <=> Coenzyme F420-0. 7,8-Didemethyl-8-hydroxy-5-deazariboflavin + (2S)-Lactyl-2-diphospho-5'-guanosine <=> Coenzyme F420-0 + GMP (R09398, EC 2.7.8.28). Catalysed by LPPG:FO 2-phospho-L-lactate transferase: BJL86_1020.
Step 5: Coenzyme F420-0 <=> Coenzyme F420-1. Coenzyme F420-0 + GTP + L-Glutamate <=> Coenzyme F420-1 + GDP + Orthophosphate (R09399, EC 6.3.2.31). Catalysed by dehydro coenzyme F420 reductase / coenzyme F420-0:L-glutamate ligase / coenzyme F420-1:gamma-L-glutamate ligase: BJL86_1019.
Step 6: Coenzyme F420-1 <=> Coenzyme F420. Coenzyme F420-1 + GTP + L-Glutamate <=> Coenzyme F420 + GDP + Orthophosphate (R09400, EC 6.3.2.34). Catalysed by dehydro coenzyme F420 reductase / coenzyme F420-0:L-glutamate ligase / coenzyme F420-1:gamma-L-glutamate ligase: BJL86_1019.

[Trans-cinnamate degradation, trans-cinnamate => acetyl-CoA (module M00545, partly present)]
Step 1: trans-Cinnamate <=> cis-3-(3-Carboxyethenyl)-3,5-cyclohexadiene-1,2-diol. trans-Cinnamate + Oxygen + NADH + H+ <=> cis-3-(3-Carboxyethenyl)-3,5-cyclohexadiene-1,2-diol + NAD+ (R06783, EC 1.14.12.19). Catalysed by 3-phenylpropionate/trans-cinnamate dioxygenase ferredoxin reductase component: BJL86_0921, BJL86_2109.
Step 2: cis-3-(3-Carboxyethenyl)-3,5-cyclohexadiene-1,2-diol <=> trans-2,3-Dihydroxycinnamate. Reaction R06785. No gene is listed for this step.
Step 3: From the substrate of step 1: trans-Cinnamate <=> trans-3-Hydroxycinnamate. Reaction R06781. No gene is listed for this step.
Step 4: trans-3-Hydroxycinnamate <=> trans-2,3-Dihydroxycinnamate. trans-3-Hydroxycinnamate + Oxygen + NADH + H+ <=> trans-2,3-Dihydroxycinnamate + H2O + NAD+ (R06787, EC 1.14.13.127). Catalysed by 3-(3-hydroxy-phenyl)propionate hydroxylase: BJL86_2837.
Step 5: trans-2,3-Dihydroxycinnamate <=> 2-Hydroxy-6-ketononatrienedioate. Reaction R06788. No gene is listed for this step.
Step 6: 2-Hydroxy-6-ketononatrienedioate <=> 2-Hydroxy-2,4-pentadienoate. 2-Hydroxy-6-ketononatrienedioate + H2O <=> 2-Hydroxy-2,4-pentadienoate + Fumarate (R06789, EC 3.7.1.14). Catalysed by 2-hydroxy-6-oxonona-2,4-dienedioate hydrolase: BJL86_0368.
Step 7: 2-Hydroxy-2,4-pentadienoate <=> 4-Hydroxy-2-oxopentanoate. 2-Hydroxy-2,4-pentadienoate + H2O <=> 4-Hydroxy-2-oxopentanoate (R02601, EC 4.2.1.80). Catalysed by 2-keto-4-pentenoate hydratase: BJL86_0685.
Step 8: 4-Hydroxy-2-oxopentanoate <=> Acetaldehyde. Acetaldehyde + Pyruvate <=> 4-Hydroxy-2-oxopentanoate (R00750, EC 4.1.3.39). Catalysed by 4-hydroxy 2-oxovalerate aldolase: BJL86_0687.
Step 9: Acetaldehyde <=> Acetyl-CoA. Acetaldehyde + CoA + NAD+ <=> Acetyl-CoA + NADH + H+ (R00228, EC 1.2.1.10). Catalysed by acetaldehyde dehydrogenase: BJL86_0686.

[Thiamine biosynthesis, prokaryotes, AIR (+ DXP/glycine) => TMP/TPP (module M00895, partly present)]
Step 1: Sulfur-carrier protein <=> Adenylyl-[sulfur-carrier protein]. Reaction R07459. No gene is listed for this step.
Step 2: Adenylyl-[sulfur-carrier protein] <=> Thiocarboxy-[sulfur-carrier protein]. Reaction R07461. No gene is listed for this step.
Step 3: New starting compound: Glycine <=> Iminoglycine. Glycine + Oxygen <=> Iminoglycine + Hydrogen peroxide (R07463, EC 1.4.3.19). Catalysed by glycine oxidase: BJL86_2844.
Step 4: 1-Deoxy-D-xylulose 5-phosphate + Iminoglycine + Thiocarboxy-[sulfur-carrier protein] <=> 2-[(2R,5Z)-2-Carboxy-4-methylthiazol-5(2H)-ylidene]ethyl phosphate. 1-Deoxy-D-xylulose 5-phosphate + Iminoglycine + Thiocarboxy-[sulfur-carrier protein] <=> 2-[(2R,5Z)-2-Carboxy-4-methylthiazol-5(2H)-ylidene]ethyl phosphate + Sulfur-carrier protein + 2 H2O (R10247, EC 2.8.1.10). Catalysed by thiazole synthase: BJL86_2842.
Step 5: 2-[(2R,5Z)-2-Carboxy-4-methylthiazol-5(2H)-ylidene]ethyl phosphate <=> 2-(2-Carboxy-4-methylthiazol-5-yl)ethyl phosphate. Reaction R09977. No gene is listed for this step.
Step 6: New starting compound: Aminoimidazole ribotide <=> 4-Amino-2-methyl-5-(phosphooxymethyl)pyrimidine. Aminoimidazole ribotide + S-Adenosyl-L-methionine <=> 4-Amino-2-methyl-5-(phosphooxymethyl)pyrimidine + 5'-Deoxyadenosine + L-Methionine + Formate + CO (R03472, EC 4.1.99.17). Catalysed by phosphomethylpyrimidine synthase: BJL86_2828.
Step 7: 4-Amino-2-methyl-5-(phosphooxymethyl)pyrimidine <=> 4-Amino-5-hydroxymethyl-2-methylpyrimidine diphosphate. Reaction R04509 (BJL86_1477), as in step 3 of module M00899.
Step 8: 4-Amino-5-hydroxymethyl-2-methylpyrimidine diphosphate + 2-(2-Carboxy-4-methylthiazol-5-yl)ethyl phosphate <=> Thiamin monophosphate. 4-Amino-5-hydroxymethyl-2-methylpyrimidine diphosphate + 2-(2-Carboxy-4-methylthiazol-5-yl)ethyl phosphate <=> Thiamin monophosphate + Diphosphate + CO2 (R10712, EC 2.5.1.3). Catalysed by thiamine-phosphate pyrophosphorylase: BJL86_0936, BJL86_2845.
Step 9: Thiamin monophosphate <=> Thiamin diphosphate. ATP + Thiamin monophosphate <=> ADP + Thiamin diphosphate (R00617, EC 2.7.4.16). Catalysed by thiamine-monophosphate kinase: BJL86_1916.

[Methylcitrate cycle (module M00982, partly present)]
Step 1: Oxaloacetate + Propanoyl-CoA <=> 2-Methylcitrate. Reaction R00931. No gene is listed for this step.
Step 2: 2-Methylcitrate <=> 2-Methyl-trans-aconitate. Reaction R11263. No gene is listed for this step.
Step 3: 2-Methyl-trans-aconitate <=> (Z)-But-2-ene-1,2,3-tricarboxylate. Reaction R11264. No gene is listed for this step.
Step 4: (Z)-But-2-ene-1,2,3-tricarboxylate <=> (2S,3R)-3-Hydroxybutane-1,2,3-tricarboxylate. (2S,3R)-3-Hydroxybutane-1,2,3-tricarboxylate <=> (Z)-But-2-ene-1,2,3-tricarboxylate + H2O (R04425, EC 4.2.1.99). Catalysed by aconitate hydratase A / 2-methylisocitrate dehydratase: BJL86_0097, BJL86_1676.
Step 5: (2S,3R)-3-Hydroxybutane-1,2,3-tricarboxylate <=> Succinate. (2S,3R)-3-Hydroxybutane-1,2,3-tricarboxylate <=> Pyruvate + Succinate (R00409, EC 4.1.3.30). Catalysed by isocitrate/methylisocitrate lyase: BJL86_2732.
Step 6: Succinate <=> Fumarate. Reaction R02164 (BJL86_0993, BJL86_0992, BJL86_0995, BJL86_0994), as in step 8 of module M00009.
Step 7: Fumarate <=> (S)-Malate. Reaction R01082 (BJL86_2101), as in step 9 of module M00009.
Step 8: (S)-Malate <=> Oxaloacetate. Reaction R00342 (BJL86_1199), as in step 10 of module M00009. Alternatively: Reaction R00361 (BJL86_1835), as in step 10 of module M00009.

[Leucine degradation, leucine => acetoacetate + acetyl-CoA (module M00036, partly present)]
Step 1: L-Leucine <=> 4-Methyl-2-oxopentanoate. L-Leucine + 2-Oxoglutarate <=> 4-Methyl-2-oxopentanoate + L-Glutamate (R01090, EC 2.6.1.42). Catalysed by branched-chain amino acid aminotransferase: BJL86_1336.
Step 2: 4-Methyl-2-oxopentanoate + Enzyme N6-(lipoyl)lysine => [Dihydrolipoyllysine-residue (2-methylpropanoyl)transferase] S-(3-methylbutanoyl)dihydrolipoyllysine. Reaction R07601 then R07602. No gene is listed for this step.
Step 3: [Dihydrolipoyllysine-residue (2-methylpropanoyl)transferase] S-(3-methylbutanoyl)dihydrolipoyllysine <=> 3-Methylbutanoyl-CoA + Enzyme N6-(dihydrolipoyl)lysine. Reaction R04097. No gene is listed for this step.
Step 4: Enzyme N6-(dihydrolipoyl)lysine <=> Enzyme N6-(lipoyl)lysine. Reaction R07618 (BJL86_2760), as in step 6 of module M00009.
Step 5: From the product of step 3: 3-Methylbutanoyl-CoA <=> 3-Methylcrotonyl-CoA. 3-Methylbutanoyl-CoA + FAD <=> 3-Methylcrotonyl-CoA + FADH2 (R04095, EC 1.3.8.7). Catalysed by acyl-CoA dehydrogenase: BJL86_0312, BJL86_0380, BJL86_0891, BJL86_1074, BJL86_2430, BJL86_2518, BJL86_2577.
Step 6: 3-Methylcrotonyl-CoA <=> 3-Methylglutaconyl-CoA. ATP + 3-Methylcrotonyl-CoA + HCO3- <=> ADP + Orthophosphate + 3-Methylglutaconyl-CoA (R04138, EC 6.4.1.4). Catalysed by 3-methylcrotonyl-CoA carboxylase alpha subunit: BJL86_2296; 3-methylcrotonyl-CoA carboxylase beta subunit: BJL86_2297.
Step 7: 3-Methylglutaconyl-CoA <=> (S)-3-Hydroxy-3-methylglutaryl-CoA. Reaction R02085. No gene is listed for this step.
Step 8: (S)-3-Hydroxy-3-methylglutaryl-CoA <=> Acetoacetate. Reaction R01360. No gene is listed for this step.

[NAD biosynthesis, aspartate => quinolinate => NAD (module M00115, partly present)]
Step 1: L-Aspartate <=> Iminoaspartate. Reaction R00481 or R07410 or R07407. No gene is listed for this step.
Step 2: Iminoaspartate <=> Quinolinate. Quinolinate + 2 H2O + Orthophosphate <=> Iminoaspartate + Glycerone phosphate (R04292, EC 2.5.1.72). Catalysed by quinolinate synthase: BJL86_1423.
Step 3: Quinolinate <=> Nicotinate D-ribonucleotide. Nicotinate D-ribonucleotide + Diphosphate + CO2 <=> Quinolinate + 5-Phospho-alpha-D-ribose 1-diphosphate (R03348, EC 2.4.2.19). Catalysed by nicotinate-nucleotide pyrophosphorylase (carboxylating): BJL86_1424.
Step 4: Nicotinate D-ribonucleotide <=> Deamino-NAD+. ATP + Nicotinate D-ribonucleotide <=> Diphosphate + Deamino-NAD+ (R03005, EC 2.7.7.18). Catalysed by nicotinate-nucleotide adenylyltransferase: BJL86_1230.
Step 5: Deamino-NAD+ <=> NAD+. ATP + Deamino-NAD+ + Ammonia <=> AMP + Diphosphate + NAD+ (R00189, EC 6.3.1.5). Catalysed by NAD+ synthase: BJL86_1103.

[Molybdenum cofactor biosynthesis, GTP => molybdenum cofactor (module M00880, partly present)]
Step 1: GTP <=> (8S)-3',8-Cyclo-7,8-dihydroguanosine 5'-triphosphate. GTP + S-Adenosyl-L-methionine + Reduced acceptor <=> (8S)-3',8-Cyclo-7,8-dihydroguanosine 5'-triphosphate + 5'-Deoxyadenosine + L-Methionine + Acceptor (R09394, EC 4.1.99.22). Catalysed by GTP 3',8-cyclase: BJL86_2792.
Step 2: (8S)-3',8-Cyclo-7,8-dihydroguanosine 5'-triphosphate <=> Precursor Z. (8S)-3',8-Cyclo-7,8-dihydroguanosine 5'-triphosphate + H2O <=> Precursor Z + Diphosphate (R11372, EC 4.6.1.17). Catalysed by cyclic pyranopterin monophosphate synthase: BJL86_2793.
Step 3: Precursor Z <=> Molybdopterin. Precursor Z + 2 Thiocarboxy-[sulfur-carrier protein] <=> Molybdopterin + 2 Sulfur-carrier protein (R09395, EC 2.8.1.12). Catalysed by molybdopterin synthase catalytic subunit: BJL86_2794.
Step 4: Molybdopterin <=> Adenylated molybdopterin. Reaction R09726. No gene is listed for this step.
Step 5: Adenylated molybdopterin <=> Molybdoenzyme molybdenum cofactor. Adenylated molybdopterin + Molybdate <=> Molybdoenzyme molybdenum cofactor + AMP + H2O (R09735, EC 2.10.1.1). Catalysed by molybdopterin molybdotransferase: BJL86_2263, BJL86_2776.

[Adenine ribonucleotide degradation, AMP => Urate (module M00958, partly present)]
Step 1: AMP <=> IMP. Reaction R00181. No gene is listed for this step.
Step 2: IMP <=> Inosine. IMP + H2O <=> Inosine + Orthophosphate (R01126, EC 3.1.3.5). Catalysed by 5'-nucleotidase: BJL86_0434, BJL86_2212.
Step 3: From the substrate of step 1: AMP <=> Adenosine. AMP + H2O <=> Adenosine + Orthophosphate (R00183, EC 3.1.3.5). Catalysed by 5'-nucleotidase: BJL86_0434, BJL86_2212.
Step 4: Adenosine <=> Inosine. Adenosine + H2O <=> Inosine + Ammonia (R01560, EC 3.5.4.4). Catalysed by purine-nucleoside/S-methyl-5'-thioadenosine phosphorylase / adenosine deaminase: BJL86_1386.
Step 5: Inosine <=> Hypoxanthine. Inosine + Orthophosphate <=> Hypoxanthine + alpha-D-Ribose 1-phosphate (R01863, EC 2.4.2.1). Catalysed by purine-nucleoside/S-methyl-5'-thioadenosine phosphorylase / adenosine deaminase: BJL86_1386.
Step 6: Hypoxanthine <=> Xanthine. Reaction R01768 or R01769. No gene is listed for this step.
Step 7: Xanthine <=> Urate. Reaction R02103 or R02107. No gene is listed for this step.

[Phenylalanine biosynthesis, chorismate => phenylpyruvate => phenylalanine (module M00024, partly present)]
Step 1: Chorismate <=> Prephenate (R01715, EC 5.4.99.5). Catalysed by chorismate mutase: BJL86_2309.
Step 2: Prephenate <=> Phenylpyruvate. Prephenate <=> Phenylpyruvate + H2O + CO2 (R01373, EC 4.2.1.51). Catalysed by prephenate dehydratase: BJL86_0214.
Step 3: Phenylpyruvate <=> L-Phenylalanine. L-Phenylalanine + 2-Oxoglutarate <=> Phenylpyruvate + L-Glutamate (R00694, EC 2.6.1.9). Catalysed by histidinol-phosphate aminotransferase: BJL86_0435, BJL86_1294, BJL86_1426.

[Tyrosine biosynthesis, chorismate => HPP => tyrosine (module M00025, partly present)]
Step 1: Chorismate <=> Prephenate. Reaction R01715 (BJL86_2309), as in step 1 of module M00024.
Step 2: Prephenate <=> 3-(4-Hydroxyphenyl)pyruvate. Prephenate + NAD+ <=> 3-(4-Hydroxyphenyl)pyruvate + CO2 + NADH + H+ (R01728, EC 1.3.1.12). Catalysed by prephenate dehydrogenase: BJL86_0466.
Step 3: 3-(4-Hydroxyphenyl)pyruvate <=> L-Tyrosine. L-Tyrosine + 2-Oxoglutarate <=> 3-(4-Hydroxyphenyl)pyruvate + L-Glutamate (R00734, EC 2.6.1.9). Catalysed by histidinol-phosphate aminotransferase: BJL86_0435, BJL86_1294, BJL86_1426.

[GABA (gamma-Aminobutyrate) shunt (module M00027, partly present)]
Step 1: L-Glutamate <=> 4-Aminobutanoate. Reaction R00261. No gene is listed for this step.
Step 2: 4-Aminobutanoate <=> Succinate semialdehyde. 4-Aminobutanoate + 2-Oxoglutarate <=> Succinate semialdehyde + L-Glutamate (R01648, EC 2.6.1.19). Catalysed by 4-aminobutyrate aminotransferase: BJL86_3197.
Step 3: Succinate semialdehyde <=> Succinate. Succinate semialdehyde + NAD+ + H2O <=> Succinate + NADH + H+ (R00713, EC 1.2.1.16). Catalysed by succinate-semialdehyde dehydrogenase / glutarate-semialdehyde dehydrogenase: BJL86_0115, BJL86_0184, BJL86_3195. Alternatively: Succinate semialdehyde + NADP+ + H2O <=> Succinate + NADPH + H+ (R00714, EC 1.2.1.16, 1.2.1.79). Catalysed by succinate-semialdehyde dehydrogenase / glutarate-semialdehyde dehydrogenase: BJL86_0115, BJL86_0184, BJL86_3195.

[C1-unit interconversion, prokaryotes (module M00140, partly present)]
Step 1: Tetrahydrofolate <=> 5,10-Methylenetetrahydrofolate. 5,10-Methylenetetrahydrofolate + Glycine + H2O <=> Tetrahydrofolate + L-Serine (R00945, EC 2.1.2.1). Catalysed by glycine hydroxymethyltransferase: BJL86_2125.
Step 2: 5,10-Methylenetetrahydrofolate <=> 5,10-Methenyltetrahydrofolate. 5,10-Methylenetetrahydrofolate + NADP+ <=> 5,10-Methenyltetrahydrofolate + NADPH (R01220, EC 1.5.1.5). Catalysed by methylenetetrahydrofolate dehydrogenase (NADP+) / methenyltetrahydrofolate cyclohydrolase: BJL86_0967.
Step 3: 5,10-Methenyltetrahydrofolate <=> 10-Formyltetrahydrofolate. 5,10-Methenyltetrahydrofolate + H2O <=> 10-Formyltetrahydrofolate + H+ (R01655, EC 3.5.4.9). Catalysed by methylenetetrahydrofolate dehydrogenase (NADP+) / methenyltetrahydrofolate cyclohydrolase: BJL86_0967.
Step 4: 10-Formyltetrahydrofolate <=> Tetrahydrofolate. Reaction R00943. No gene is listed for this step.

[Isoleucine biosynthesis, pyruvate => 2-oxobutanoate (module M00535, partly present)]
Step 1: Pyruvate <=> (R)-2-Methylmalate. Reaction R07399. No gene is listed for this step.
Step 2: (R)-2-Methylmalate <=> 2-Methylmaleate. (R)-2-Methylmalate <=> 2-Methylmaleate + H2O (R03896, EC 4.2.1.35). Catalysed by 3-isopropylmalate/(R)-2-methylmalate dehydratase large subunit: BJL86_1926; 3-isopropylmalate/(R)-2-methylmalate dehydratase small subunit: BJL86_1925.
Step 3: 2-Methylmaleate <=> D-erythro-3-Methylmalate. 2-Methylmaleate + H2O <=> D-erythro-3-Methylmalate (R03898, EC 4.2.1.35). Catalysed by 3-isopropylmalate/(R)-2-methylmalate dehydratase large subunit: BJL86_1926; 3-isopropylmalate/(R)-2-methylmalate dehydratase small subunit: BJL86_1925.
Step 4: D-erythro-3-Methylmalate <=> 2-Oxobutanoate. 2-Oxobutanoate + CO2 + NADH + H+ <=> D-erythro-3-Methylmalate + NAD+ (R00994, EC 1.1.1.85). Catalysed by 3-isopropylmalate dehydrogenase: BJL86_1939.

[Methionine degradation (module M00035, partly present)]
Step 1: L-Methionine <=> S-Adenosyl-L-methionine. Orthophosphate + Diphosphate + S-Adenosyl-L-methionine <=> ATP + L-Methionine + H2O (R00177, EC 2.5.1.6). Catalysed by S-adenosylmethionine synthetase: BJL86_1717.
Step 2: S-Adenosyl-L-methionine <=> S-Adenosyl-L-homocysteine. Reaction R04858. No gene is listed for this step.
Step 3: S-Adenosyl-L-homocysteine <=> L-Homocysteine. S-Adenosyl-L-homocysteine + H2O <=> Adenosine + L-Homocysteine (R00192, EC 3.13.2.1). Catalysed by adenosylhomocysteinase: BJL86_1026.
Step 4: L-Serine + L-Homocysteine <=> L-Cystathionine. Reaction R01290. No gene is listed for this step.

[GABA biosynthesis, eukaryotes, putrescine => GABA (module M00135, partly present)]
Step 1: Putrescine <=> N-Acetylputrescine. Reaction R01156. No gene is listed for this step.
Step 2: N-Acetylputrescine <=> N4-Acetylaminobutanal. N-Acetylputrescine + H2O + Oxygen <=> N4-Acetylaminobutanal + Ammonia + Hydrogen peroxide (R04025, EC 1.4.3.4). Catalysed by monoamine oxidase: BJL86_2801.
Step 3: N4-Acetylaminobutanal <=> 4-Acetamidobutanoate. N4-Acetylaminobutanal + NAD+ + H2O <=> 4-Acetamidobutanoate + NADH + H+ (R05050, EC 1.2.1.3). Catalysed by aldehyde dehydrogenase (NAD+): BJL86_0405, BJL86_0939, BJL86_2464.
Step 4: 4-Acetamidobutanoate <=> 4-Aminobutanoate. Reaction R01987. No gene is listed for this step.

[Assimilatory nitrate reduction, nitrate => ammonia (module M00531, partly present)]
Step 1: Nitrate <=> Nitrite. Nitrite + Acceptor + H2O <=> Nitrate + Reduced acceptor (R00798, EC 1.7.99.-). Catalysed by assimilatory nitrate reductase electron transfer subunit: BJL86_2795; assimilatory nitrate reductase catalytic subunit: BJL86_2796.
Step 2: Nitrite <=> Ammonia. Ammonia + 3 NAD+ + 2 H2O <=> Nitrite + 3 NADH + 3 H+ (R00787, EC 1.7.1.15). Catalysed by nitrite reductase (NADH) large subunit: BJL86_2613; nitrite reductase (NADH) small subunit: BJL86_2612.

[Guanine ribonucleotide degradation, GMP => Urate (module M00959, partly present)]
Step 1: GMP <=> Guanosine. GMP + H2O <=> Guanosine + Orthophosphate (R01227, EC 3.1.3.5). Catalysed by 5'-nucleotidase: BJL86_0434, BJL86_2212.
Step 2: Guanosine <=> Guanine. Guanosine + Orthophosphate <=> Guanine + alpha-D-Ribose 1-phosphate (R02147, EC 2.4.2.1). Catalysed by purine-nucleoside/S-methyl-5'-thioadenosine phosphorylase / adenosine deaminase: BJL86_1386.
Step 3: Guanine <=> Xanthine. Reaction R01676. No gene is listed for this step.
Step 4: Xanthine <=> Urate. Reaction R02103 or R02107. No gene is listed for this step.

[Zeaxanthin biosynthesis, lycopene => beta-carotene => zeaxanthin (module M01045, partly present)]
Step 1: Lycopene <=> gamma-Carotene (R05341, EC 5.5.1.19). Catalysed by lycopene beta-cyclase: BJL86_1679.
Step 2: gamma-Carotene <=> beta-Carotene (R03824, EC 5.5.1.19). Catalysed by lycopene beta-cyclase: BJL86_1679.
Step 3: beta-Carotene => beta-Cryptoxanthin. Reaction R07558. No gene is listed for this step.
Step 4: beta-Cryptoxanthin => Zeaxanthin. Reaction R07559. No gene is listed for this step.

[Further reactions]
* (25R)-3alpha,7alpha,12alpha-Trihydroxy-5beta-cholestan-26-oyl-CoA <=> (25S)-3alpha,7alpha,12alpha-Trihydroxy-5beta-cholestan-26-oyl-CoA (R08734, EC 5.1.99.4). Catalysed by alpha-methylacyl-CoA racemase: BJL86_0316, BJL86_0337, BJL86_0384, BJL86_2865.
* (25R)-3alpha,7alpha-Dihydroxy-5beta-cholestanoyl-CoA <=> (25S)-3alpha,7alpha-Dihydroxy-5beta-cholestanoyl-CoA (R08739, EC 5.1.99.4). Catalysed by alpha-methylacyl-CoA racemase: BJL86_0316, BJL86_0337, BJL86_0384, BJL86_2865.
* Obtusifoliol <=> 4alpha-Methyl-5alpha-ergosta-8,14,24(28)-trien-3beta-ol. Obtusifoliol + 3 [Reduced NADPH---hemoprotein reductase] + 3 Oxygen <=> 4alpha-Methyl-5alpha-ergosta-8,14,24(28)-trien-3beta-ol + Formate + 3 [Oxidized NADPH---hemoprotein reductase] + 4 H2O (R05731, EC 1.14.14.154). Catalysed by sterol 14alpha-demethylase: BJL86_2462.
* 3-Hydroxypropionyl-CoA <=> Propenoyl-CoA. 3-Hydroxypropionyl-CoA <=> Propenoyl-CoA + H2O (R03045, EC 4.2.1.17). Catalysed by enoyl-CoA hydratase: BJL86_0807; 3-hydroxyacyl-CoA dehydrogenase / enoyl-CoA hydratase / 3-hydroxybutyryl-CoA epimerase: BJL86_0460, BJL86_0624, BJL86_0817.
* Lanosterol <=> 4,4-Dimethyl-5alpha-cholesta-8,14,24-trien-3beta-ol. Lanosterol + 3 [Reduced NADPH---hemoprotein reductase] + 3 Oxygen <=> 4,4-Dimethyl-5alpha-cholesta-8,14,24-trien-3beta-ol + Formate + 3 [Oxidized NADPH---hemoprotein reductase] + 4 H2O (R05640, EC 1.14.14.154). Catalysed by sterol 14alpha-demethylase: BJL86_2462.
* Long-chain trans-2-enoyl-[acyl-carrier protein] => Long-chain acyl-[acyl-carrier protein]. Long-chain acyl-[acyl-carrier protein] + NAD+ <=> Long-chain trans-2-enoyl-[acyl-carrier protein] + NADH + H+ (R13261, EC 1.3.1.118). Catalysed by meromycolic acid enoyl-[acyl-carrier protein] reductase: BJL86_1670.
* Very-long-chain 3-oxoacyl-[acyl-carrier protein] => Very-long-chain (3R)-3-hydroxyacyl-[acyl-carrier protein]. Very-long-chain (3R)-3-hydroxyacyl-[acyl-carrier protein] + NADP+ <=> Very-long-chain 3-oxoacyl-[acyl-carrier protein] + NADPH + H+ (R13263, EC 1.1.1.-). Catalysed by meromycolic acid 3-oxoacyl-[acyl-carrier protein] reductase: BJL86_1671.
* Very-long-chain trans-2-enoyl-[acyl-carrier protein] => Very-long-chain acyl-[acyl-carrier protein]. Very-long-chain acyl-[acyl-carrier protein] + NAD+ <=> Very-long-chain trans-2-enoyl-[acyl-carrier protein] + NADH + H+ (R13265, EC 1.3.1.118). Catalysed by meromycolic acid enoyl-[acyl-carrier protein] reductase: BJL86_1670.
* Ultra-long-chain mono-unsaturated 3-oxo-fatty acyl-[acyl-carrier protein] <=> Ultra-long-chain mono-unsaturated (3R)-3-hydroxyacyl-[acyl-carrier protein]. Ultra-long-chain mono-unsaturated (3R)-3-hydroxyacyl-[acyl-carrier protein] + NADP+ <=> Ultra-long-chain mono-unsaturated 3-oxo-fatty acyl-[acyl-carrier protein] + NADPH + H+ (R13267, EC 1.1.1.-). Catalysed by meromycolic acid 3-oxoacyl-[acyl-carrier protein] reductase: BJL86_1671.
* Ultra-long-chain mono-unsaturated trans-2-enoyl-[acyl-carrier protein] <=> Ultra-long-chain mono-unsaturated acyl-[acyl-carrier protein]. Ultra-long-chain mono-unsaturated acyl-[acyl-carrier protein] + NAD+ <=> Ultra-long-chain mono-unsaturated trans-2-enoyl-[acyl-carrier protein] + NADH + H+ (R13269, EC 1.3.1.118). Catalysed by meromycolic acid enoyl-[acyl-carrier protein] reductase: BJL86_1670.
* Ultra-long-chain di-unsaturated 3-oxo-fatty acyl-[acyl-carrier protein] <=> Ultra-long-chain di-unsaturated (3R)-3-hydroxyacyl-[acyl-carrier protein]. Ultra-long-chain di-unsaturated (3R)-3-hydroxyacyl-[acyl-carrier protein] + NADP+ <=> Ultra-long-chain di-unsaturated 3-oxo-fatty acyl-[acyl-carrier protein] + NADPH + H+ (R13271, EC 1.1.1.-). Catalysed by meromycolic acid 3-oxoacyl-[acyl-carrier protein] reductase: BJL86_1671.
